Mycoplasmoidaceae_MAG_03__testmultiplegenomes_RAST_fbamodel_SEED_model (TheMEMOLab/SalmonMicrobialGenomeAtlas_SMGA): Reactions with no subsystem
Organism: an organism or community that the file does not name
115 reactions and 118 genes.

1. D glucose 6 phosphate aldose ketose isomerase (rxn00558_c0), EC 5.3.1.9
   D-glucose-6-phosphate ⇌ D-fructose-6-phosphate  (cytosol_0)
   Genes: Mycoplasmoidaceae_MAG_03__testmultiplegenomes.RAST.CDS.804 or Mycoplasmoidaceae_MAG_03__testmultiplegenomes.RAST.CDS.803

2. Dihydrolipoamide:NAD+ oxidoreductase (rxn01241_c0), EC 1.8.1.4
   NAD + Dihydrolipoamide ⇌ NADH + H+ + Lipoamide  (cytosol_0)
   Genes: Mycoplasmoidaceae_MAG_03__testmultiplegenomes.RAST.CDS.329

3. DNA replication (rxn13783_c0)
   → DNA replication  (cytosol_0)
   Genes: (Mycoplasmoidaceae_MAG_03__testmultiplegenomes.RAST.CDS.664 or Mycoplasmoidaceae_MAG_03__testmultiplegenomes.RAST.CDS.659 or Mycoplasmoidaceae_MAG_03__testmultiplegenomes.RAST.CDS.662 or Mycoplasmoidaceae_MAG_03__testmultiplegenomes.RAST.CDS.663) or ((Mycoplasmoidaceae_MAG_03__testmultiplegenomes.RAST.CDS.786 or Mycoplasmoidaceae_MAG_03__testmultiplegenomes.RAST.CDS.685 or Mycoplasmoidaceae_MAG_03__testmultiplegenomes.RAST.CDS.669) and (Mycoplasmoidaceae_MAG_03__testmultiplegenomes.RAST.CDS.553 or Mycoplasmoidaceae_MAG_03__testmultiplegenomes.RAST.CDS.103 or Mycoplasmoidaceae_MAG_03__testmultiplegenomes.RAST.CDS.102) and (Mycoplasmoidaceae_MAG_03__testmultiplegenomes.RAST.CDS.689 or Mycoplasmoidaceae_MAG_03__testmultiplegenomes.RAST.CDS.687 or Mycoplasmoidaceae_MAG_03__testmultiplegenomes.RAST.CDS.674 or Mycoplasmoidaceae_MAG_03__testmultiplegenomes.RAST.CDS.686 or Mycoplasmoidaceae_MAG_03__testmultiplegenomes.RAST.CDS.672) and Mycoplasmoidaceae_MAG_03__testmultiplegenomes.RAST.CDS.133 and (Mycoplasmoidaceae_MAG_03__testmultiplegenomes.RAST.CDS.157 or Mycoplasmoidaceae_MAG_03__testmultiplegenomes.RAST.CDS.156) and Mycoplasmoidaceae_MAG_03__testmultiplegenomes.RAST.CDS.671 and Mycoplasmoidaceae_MAG_03__testmultiplegenomes.RAST.CDS.60)

4. GramNegativeBiomass auto biomass (bio1)
   0.0311453 Phosphatidylglycerol dioctadecanoyl + 0.00280616 10-Formyltetrahydrofolate + 0.427934 L-Alanine + 0.00280616 Co2+ + 0.00280616 UDP-N-acetylglucosamine + 0.00280616 FMN + 0.184355 L-Proline + 0.135407 GTP + 0.00280616 Siroheme + 0.00280616 Fe2+ + 0.375389 L-Leucine + 0.241799 L-Isoleucine + 0.00280616 GSH + 0.00280616 FAD + 0.00280616 5-Methyltetrahydrofolate + RNA transcription + 0.00280616 BIOT + 0.00280616 Cu2+ + 0.00280616 Calomide + 0.00280616 Sulfate + 0.00280616 Mg + 0.00280616 Putrescine + 0.0239731 TTP + 0.00807649 dGTP + 0.00280616 NAD + 0.00280616 Riboflavin + 0.50987 Glycine + 0.219088 L-Glutamate + 0.120677 L-Tyrosine + DNA replication + 35.5403 H2O + 0.00280616 ACP + Protein biosynthesis + 0.00807649 dCTP + 0.285438 L-Lysine + 0.00280616 Tetrahydrofolate + 0.00280616 Ubiquinone-8 + 0.211073 L-Threonine + 0.0908319 UTP + 0.00280616 Cl- + 0.0239731 dATP + 0.00280616 Pyridoxal phosphate + 0.0311453 phosphatidylethanolamine dioctadecanoyl + 0.0841036 CTP + 0.00280616 Heme + 0.00280616 Spermidine + 0.0761465 L-Cysteine + 0.200831 L-Aspartate + 0.00280616 K+ + 0.00280616 S-Adenosyl-L-methionine + 0.0250106 Bactoprenyl diphosphate + 0.00280616 2-Demethylmenaquinone 8 + 0.00280616 Zn2+ + 0.00280616 Mn2+ + 0.200831 L-Asparagine + 0.0250106 Peptidoglycan polymer (n subunits) + 40.1102 ATP + 0.246697 L-Arginine + 0.00280616 Menaquinone 8 + 0.00280616 fe3 + 0.00280616 NADP + 0.154519 L-Phenylalanine + 0.127801 L-Methionine + 0.219088 L-Glutamine + 0.0311453 Stearoylcardiolipin (B. subtilis) + 0.0792636 L-Histidine + 0.179456 L-Serine + 0.352233 L-Valine + 0.00280616 Ca2+ + 0.0250106 core oligosaccharide lipid A + 0.00280616 CoA + 0.0472019 L-Tryptophan + 0.00280616 TPP → 0.0250106 Peptidoglycan polymer (n-1 subunits) + 39.9972 Phosphate + 40 ADP + Biomass + 0.00280616 Dimethylbenzimidazole + 0.484617 PPi + 0.00280616 Cobinamide + 40 H+ + 0.00280616 apo-ACP  (cytosol_0)

5. Peptidoglycan subunit synthesis (rxn10199_c0)
   Peptidoglycan polymer (n-1 subunits) + Undecaprenyl-diphospho-N-acetylmuramoyl--N-acetylglucosamine-L-ala-D-glu-meso-2-6-diaminopimeloyl-D-ala-D-ala → Bactoprenyl diphosphate + Peptidoglycan polymer (n subunits)  (cytosol_0)
   Genes: unknown gene

6. aminopeptidase (rxn12637_c0), EC 3.4.13.18
   H2O + gly-asp-L ⇌ Glycine + L-Aspartate  (cytosol_0)
   Genes: Mycoplasmoidaceae_MAG_03__testmultiplegenomes.RAST.CDS.724 or Mycoplasmoidaceae_MAG_03__testmultiplegenomes.RAST.CDS.292 or (Mycoplasmoidaceae_MAG_03__testmultiplegenomes.RAST.CDS.564 or Mycoplasmoidaceae_MAG_03__testmultiplegenomes.RAST.CDS.562)

7. Gly-Phe aminopeptidase (rxn12846_c0), EC 3.4.11.2
   H2O + Gly-Phe ⇌ Glycine + L-Phenylalanine  (cytosol_0)
   Genes: Mycoplasmoidaceae_MAG_03__testmultiplegenomes.RAST.CDS.724 or Mycoplasmoidaceae_MAG_03__testmultiplegenomes.RAST.CDS.292 or (Mycoplasmoidaceae_MAG_03__testmultiplegenomes.RAST.CDS.564 or Mycoplasmoidaceae_MAG_03__testmultiplegenomes.RAST.CDS.562)

8. aminopeptidase (rxn12641_c0), EC 3.4.13.18
   H2O + L-alanylglycine ⇌ Glycine + L-Alanine  (cytosol_0)
   Genes: Mycoplasmoidaceae_MAG_03__testmultiplegenomes.RAST.CDS.724 or Mycoplasmoidaceae_MAG_03__testmultiplegenomes.RAST.CDS.292 or (Mycoplasmoidaceae_MAG_03__testmultiplegenomes.RAST.CDS.562 or Mycoplasmoidaceae_MAG_03__testmultiplegenomes.RAST.CDS.564)

9. Gly-Try aminopeptidase (rxn12847_c0), EC 3.4.11.2
   H2O + Gly-Tyr ⇌ Glycine + L-Tyrosine  (cytosol_0)
   Genes: Mycoplasmoidaceae_MAG_03__testmultiplegenomes.RAST.CDS.724 or Mycoplasmoidaceae_MAG_03__testmultiplegenomes.RAST.CDS.292 or (Mycoplasmoidaceae_MAG_03__testmultiplegenomes.RAST.CDS.562 or Mycoplasmoidaceae_MAG_03__testmultiplegenomes.RAST.CDS.564)

10. aminopeptidase (rxn12646_c0), EC 3.4.13.18
   H2O + Gly-Gln ⇌ Glycine + L-Glutamine  (cytosol_0)
   Genes: Mycoplasmoidaceae_MAG_03__testmultiplegenomes.RAST.CDS.724 or Mycoplasmoidaceae_MAG_03__testmultiplegenomes.RAST.CDS.292 or (Mycoplasmoidaceae_MAG_03__testmultiplegenomes.RAST.CDS.562 or Mycoplasmoidaceae_MAG_03__testmultiplegenomes.RAST.CDS.564)

11. Gly-Cys aminopeptidase (rxn12844_c0), EC 3.4.11.2
   H2O + Gly-Cys ⇌ Glycine + L-Cysteine  (cytosol_0)
   Genes: Mycoplasmoidaceae_MAG_03__testmultiplegenomes.RAST.CDS.724 or Mycoplasmoidaceae_MAG_03__testmultiplegenomes.RAST.CDS.292 or (Mycoplasmoidaceae_MAG_03__testmultiplegenomes.RAST.CDS.562 or Mycoplasmoidaceae_MAG_03__testmultiplegenomes.RAST.CDS.564)

12. methionyl aminopeptidase (rxn12634_c0)
   H2O + gly-glu-L ⇌ L-Glutamate + Glycine  (cytosol_0)
   Genes: Mycoplasmoidaceae_MAG_03__testmultiplegenomes.RAST.CDS.724 or Mycoplasmoidaceae_MAG_03__testmultiplegenomes.RAST.CDS.292 or (Mycoplasmoidaceae_MAG_03__testmultiplegenomes.RAST.CDS.562 or Mycoplasmoidaceae_MAG_03__testmultiplegenomes.RAST.CDS.564)

13. methionyl aminopeptidase (rxn12640_c0)
   H2O + ala-L-glu-L ⇌ L-Glutamate + L-Alanine  (cytosol_0)
   Genes: Mycoplasmoidaceae_MAG_03__testmultiplegenomes.RAST.CDS.724 or Mycoplasmoidaceae_MAG_03__testmultiplegenomes.RAST.CDS.292 or (Mycoplasmoidaceae_MAG_03__testmultiplegenomes.RAST.CDS.562 or Mycoplasmoidaceae_MAG_03__testmultiplegenomes.RAST.CDS.564)

14. methionyl aminopeptidase (rxn12644_c0)
   H2O + ala-L-Thr-L ⇌ L-Alanine + L-Threonine  (cytosol_0)
   Genes: Mycoplasmoidaceae_MAG_03__testmultiplegenomes.RAST.CDS.724 or Mycoplasmoidaceae_MAG_03__testmultiplegenomes.RAST.CDS.292 or (Mycoplasmoidaceae_MAG_03__testmultiplegenomes.RAST.CDS.564 or Mycoplasmoidaceae_MAG_03__testmultiplegenomes.RAST.CDS.562)

15. aminopeptidase (rxn12639_c0), EC 3.4.13.18
   H2O + Ala-Gln ⇌ L-Alanine + L-Glutamine  (cytosol_0)
   Genes: Mycoplasmoidaceae_MAG_03__testmultiplegenomes.RAST.CDS.724 or Mycoplasmoidaceae_MAG_03__testmultiplegenomes.RAST.CDS.292 or (Mycoplasmoidaceae_MAG_03__testmultiplegenomes.RAST.CDS.564 or Mycoplasmoidaceae_MAG_03__testmultiplegenomes.RAST.CDS.562)

16. aminopeptidase (rxn12633_c0), EC 3.4.13.18
   H2O + ala-L-asp-L ⇌ L-Alanine + L-Aspartate  (cytosol_0)
   Genes: Mycoplasmoidaceae_MAG_03__testmultiplegenomes.RAST.CDS.724 or Mycoplasmoidaceae_MAG_03__testmultiplegenomes.RAST.CDS.292 or (Mycoplasmoidaceae_MAG_03__testmultiplegenomes.RAST.CDS.562 or Mycoplasmoidaceae_MAG_03__testmultiplegenomes.RAST.CDS.564)

17. aminopeptidase (rxn12642_c0), EC 3.4.13.18
   H2O + Ala-His ⇌ L-Alanine + L-Histidine  (cytosol_0)
   Genes: Mycoplasmoidaceae_MAG_03__testmultiplegenomes.RAST.CDS.724 or Mycoplasmoidaceae_MAG_03__testmultiplegenomes.RAST.CDS.292 or (Mycoplasmoidaceae_MAG_03__testmultiplegenomes.RAST.CDS.564 or Mycoplasmoidaceae_MAG_03__testmultiplegenomes.RAST.CDS.562)

18. methionyl aminopeptidase (rxn12636_c0)
   H2O + H+ + met-L-ala-L ⇌ L-Alanine + L-Methionine  (cytosol_0)
   Genes: Mycoplasmoidaceae_MAG_03__testmultiplegenomes.RAST.CDS.724 or Mycoplasmoidaceae_MAG_03__testmultiplegenomes.RAST.CDS.292 or (Mycoplasmoidaceae_MAG_03__testmultiplegenomes.RAST.CDS.564 or Mycoplasmoidaceae_MAG_03__testmultiplegenomes.RAST.CDS.562)

19. aminopeptidase (rxn12635_c0), EC 3.4.13.18
   H2O + Gly-Met ⇌ Glycine + L-Methionine  (cytosol_0)
   Genes: Mycoplasmoidaceae_MAG_03__testmultiplegenomes.RAST.CDS.724 or Mycoplasmoidaceae_MAG_03__testmultiplegenomes.RAST.CDS.292 or (Mycoplasmoidaceae_MAG_03__testmultiplegenomes.RAST.CDS.562 or Mycoplasmoidaceae_MAG_03__testmultiplegenomes.RAST.CDS.564)

20. Gly-Leu aminopeptidase (rxn12845_c0), EC 3.4.11.2
   H2O + Gly-Leu ⇌ Glycine + L-Leucine  (cytosol_0)
   Genes: Mycoplasmoidaceae_MAG_03__testmultiplegenomes.RAST.CDS.724 or Mycoplasmoidaceae_MAG_03__testmultiplegenomes.RAST.CDS.292 or (Mycoplasmoidaceae_MAG_03__testmultiplegenomes.RAST.CDS.562 or Mycoplasmoidaceae_MAG_03__testmultiplegenomes.RAST.CDS.564)

21. methionyl aminopeptidase (rxn12645_c0)
   H2O + gly-asn-L ⇌ Glycine + L-Asparagine  (cytosol_0)
   Genes: Mycoplasmoidaceae_MAG_03__testmultiplegenomes.RAST.CDS.724 or Mycoplasmoidaceae_MAG_03__testmultiplegenomes.RAST.CDS.292 or (Mycoplasmoidaceae_MAG_03__testmultiplegenomes.RAST.CDS.564 or Mycoplasmoidaceae_MAG_03__testmultiplegenomes.RAST.CDS.562)

22. anteisopentadecanoyl-glycerol-3-phosphate O-acyltransferase (rxn10209_c0), EC 2.3.1.15
   Glycerol-3-phosphate + fa4coa → CoA + 1-anteisopentadecanoyl-sn-glycerol 3-phosphate  (cytosol_0)
   Genes: Mycoplasmoidaceae_MAG_03__testmultiplegenomes.RAST.CDS.677

23. isohexadecanoyl-phosphatidate cytidylyltransferase (rxn10225_c0), EC 2.7.7.41
   CTP + 1,2-diisohexadecanoyl-sn-glycerol 3-phosphate → PPi + H+ + CDP-1,2-diisohexadecanoylglycerol  (cytosol_0)
   Genes: Mycoplasmoidaceae_MAG_03__testmultiplegenomes.RAST.CDS.72

24. isohexadecanoyl-CDPdiacylglycerol:sn-glycerol-3-phosphate 3-phosphatidyltransferase (rxn10264_c0), EC 2.7.8.5
   Glycerol-3-phosphate + CDP-1,2-diisohexadecanoylglycerol ⇌ CMP + Diisohexadecanoylphosphatidylglycerophosphate  (cytosol_0)
   Genes: Mycoplasmoidaceae_MAG_03__testmultiplegenomes.RAST.CDS.364

25. isoheptadecanoyl-glycerol-3-phosphate O-acyltransferase (rxn10205_c0), EC 2.3.1.15
   Glycerol-3-phosphate + fa11coa → CoA + 1-isoheptadecanoyl-sn-glycerol 3-phosphate  (cytosol_0)
   Genes: Mycoplasmoidaceae_MAG_03__testmultiplegenomes.RAST.CDS.677

26. CDP-diacylglycerol synthetase (n-C14:1) (rxn08308_c0), EC 2.7.7.41
   CTP + 1,2-ditetradec-7-enoyl-sn-glycerol 3-phosphate → PPi + H+ + CDP-1,2-ditetradec-7-enoylglycerol  (cytosol_0)
   Genes: Mycoplasmoidaceae_MAG_03__testmultiplegenomes.RAST.CDS.72

27. Phosphatidylglycerol synthase (n-C14:1) (rxn09110_c0), EC 2.7.8.5
   Glycerol-3-phosphate + CDP-1,2-ditetradec-7-enoylglycerol ⇌ CMP + Phosphatidylglycerophosphate ditetradec-7-enoyl  (cytosol_0)
   Genes: Mycoplasmoidaceae_MAG_03__testmultiplegenomes.RAST.CDS.364

28. isoheptadecanoyl-cardiolipin synthase (rxn10337_c0)
   2 Diisoheptadecanoylphosphatidylglycerol ⇌ Glycerol + Isoheptadecanoylcardiolipin (B. subtilis)  (cytosol_0)
   Genes: Mycoplasmoidaceae_MAG_03__testmultiplegenomes.RAST.CDS.101

29. stearoyl-cardiolipin synthase (rxn10336_c0)
   2 Phosphatidylglycerol dioctadecanoyl ⇌ Glycerol + Stearoylcardiolipin (B. subtilis)  (cytosol_0)
   Genes: Mycoplasmoidaceae_MAG_03__testmultiplegenomes.RAST.CDS.101

30. anteisoheptadecanoyl-cardiolipin synthase (rxn10338_c0)
   2 Dianteisoheptadecanoylphosphatidylglycerol ⇌ Glycerol + Anteisoheptadecanoylcardiolipin (B. subtilis)  (cytosol_0)
   Genes: Mycoplasmoidaceae_MAG_03__testmultiplegenomes.RAST.CDS.101

31. myristoyl-cardiolipin synthase (rxn10335_c0)
   2 Phosphatidylglycerol ditetradecanoyl ⇌ Glycerol + Myristoylcardiolipin (B. subtilis)  (cytosol_0)
   Genes: Mycoplasmoidaceae_MAG_03__testmultiplegenomes.RAST.CDS.101

32. isohexadecanoyl-cardiolipin synthase (rxn10342_c0)
   2 Diisohexadecanoylphosphatidylglycerol ⇌ Glycerol + Isohexadecanoylcardiolipin (B. subtilis)  (cytosol_0)
   Genes: Mycoplasmoidaceae_MAG_03__testmultiplegenomes.RAST.CDS.101

33. isopentadecanoyl-cardiolipin synthase (rxn10340_c0)
   2 Diisopentadecanoylphosphatidylglycerol ⇌ Glycerol + Isopentadecanoylcardiolipin (B. subtilis)  (cytosol_0)
   Genes: Mycoplasmoidaceae_MAG_03__testmultiplegenomes.RAST.CDS.101

34. palmitoyl-cardiolipin synthase (rxn10334_c0)
   2 Phosphatidylglycerol dihexadecanoyl ⇌ Glycerol + Palmitoylcardiolipin (B. subtilis)  (cytosol_0)
   Genes: Mycoplasmoidaceae_MAG_03__testmultiplegenomes.RAST.CDS.101

35. isotetradecanoyl-cardiolipin synthase (rxn10339_c0)
   2 Diisotetradecanoylphosphatidylglycerol ⇌ Glycerol + Isotetradecanoylcardiolipin (B. subtilis)  (cytosol_0)
   Genes: Mycoplasmoidaceae_MAG_03__testmultiplegenomes.RAST.CDS.101

36. anteisopentadecanoyl-cardiolipin synthase (rxn10341_c0)
   2 Dianteisopentadecanoylphosphatidylglycerol ⇌ Glycerol + Anteisopentadecanoylcardiolipin (B. subtilis)  (cytosol_0)
   Genes: Mycoplasmoidaceae_MAG_03__testmultiplegenomes.RAST.CDS.101

37. cardiolipin synthase (periplasmic, n-C18:0) (rxn08231_c0)
   Glycerol + cardiolipin tetraoctadecanoyl → 2 Phosphatidylglycerol dioctadecanoyl  (cytosol_0)
   Genes: unknown gene

38. cardiolipin hydrolase (periplasm, n-C18:0) (rxn08224_c0)
   1,2-dioctadecanoyl-sn-glycerol 3-phosphate + Phosphatidylglycerol dioctadecanoyl → cardiolipin tetraoctadecanoyl + H2O  (cytosol_0)
   Genes: unknown gene

39. ATP L selenomethione S adenosyltransferase (rxn03264_c0), EC 2.5.1.6
   H2O + ATP + Selenomethionine → Phosphate + PPi + H+ + Se-Adenosylselenomethionine  (cytosol_0)
   Genes: Mycoplasmoidaceae_MAG_03__testmultiplegenomes.RAST.CDS.452 or Mycoplasmoidaceae_MAG_03__testmultiplegenomes.RAST.CDS.451

40. methionyl aminopeptidase (rxn12638_c0)
   H2O + gly-pro-L → Glycine + L-Proline  (cytosol_0)
   Genes: Mycoplasmoidaceae_MAG_03__testmultiplegenomes.RAST.CDS.724 or Mycoplasmoidaceae_MAG_03__testmultiplegenomes.RAST.CDS.292 or (Mycoplasmoidaceae_MAG_03__testmultiplegenomes.RAST.CDS.564 or Mycoplasmoidaceae_MAG_03__testmultiplegenomes.RAST.CDS.562)

41. isotetradecanoyl-phosphatidate cytidylyltransferase (rxn10222_c0), EC 2.7.7.41
   CTP + 1,2-diisotetradecanoyl-sn-glycerol 3-phosphate → PPi + H+ + CDP-1,2-diisotetradecanoylglycerol  (cytosol_0)
   Genes: Mycoplasmoidaceae_MAG_03__testmultiplegenomes.RAST.CDS.72

42. isotetradecanoyl-CDPdiacylglycerol:sn-glycerol-3-phosphate 3-phosphatidyltransferase (rxn10261_c0), EC 2.7.8.5
   Glycerol-3-phosphate + CDP-1,2-diisotetradecanoylglycerol ⇌ CMP + Diisotetradecanoylphosphatidylglycerophosphate  (cytosol_0)
   Genes: Mycoplasmoidaceae_MAG_03__testmultiplegenomes.RAST.CDS.364

43. glycerol-3-phosphate acyltransferase (C18:0) (rxn08551_c0), EC 2.3.1.15
   H+ + Glycerol-3-phosphate + Octadecanoyl-ACP → ACP + 1-octadecanoyl-sn-glycerol 3-phosphate  (cytosol_0)
   Genes: Mycoplasmoidaceae_MAG_03__testmultiplegenomes.RAST.CDS.677

44. laurate acyl carrier protein ligase (rxn08020_c0), EC 6.2.1.20
   ACP + ATP + ddca → PPi + Dodecanoyl-ACP + H+ + AMP  (cytosol_0)
   Genes: unknown gene

45. glycerol-3-phosphate acyltransferase (C12:0) (rxn08546_c0), EC 2.3.1.15
   Glycerol-3-phosphate + Dodecanoyl-ACP → ACP + 1-dodecanoyl-sn-glycerol 3-phosphate  (cytosol_0)
   Genes: Mycoplasmoidaceae_MAG_03__testmultiplegenomes.RAST.CDS.677

46. myristate acyl carrier protein ligase (rxn08014_c0), EC 6.2.1.20
   Myristic acid + ATP + ACP → H+ + Myristoyl-ACP + AMP + PPi  (cytosol_0)
   Genes: unknown gene

47. glycerol-3-phosphate acyltransferase (C14:0) (rxn08547_c0), EC 2.3.1.15
   Glycerol-3-phosphate + Myristoyl-ACP → ACP + 1-tetradecanoyl-sn-glycerol 3-phosphate  (cytosol_0)
   Genes: Mycoplasmoidaceae_MAG_03__testmultiplegenomes.RAST.CDS.677

48. Myristoyl-[acyl-carrier protein] synthase (rxn13850_c0)
   Myristoyl-ACP + NAD → 2 H+ + NADH + Tetradecenoyl-ACP  (cytosol_0)
   Genes: unknown gene

49. glycerol-3-phosphate acyltransferase (C14:1) (rxn08548_c0), EC 2.3.1.15
   2 H+ + Glycerol-3-phosphate + Tetradecenoyl-ACP → ACP + 1-tetradec-7-enoyl-sn-glycerol 3-phosphate  (cytosol_0)
   Genes: Mycoplasmoidaceae_MAG_03__testmultiplegenomes.RAST.CDS.677

50. (3R)-3-Hydroxypalmitoyl-[acyl-carrier-protein] hydro-lyase (rxn13846_c0)
   H2O + Tetradecenoyl-ACP → HMA  (cytosol_0)
   Genes: unknown gene

51. isopentadecanoyl-glycerol-3-phosphate O-acyltransferase (rxn10208_c0), EC 2.3.1.15
   Glycerol-3-phosphate + fa3coa → CoA + 1-isopentadecanoyl-sn-glycerol 3-phosphate  (cytosol_0)
   Genes: Mycoplasmoidaceae_MAG_03__testmultiplegenomes.RAST.CDS.677

52. guanylate kinase (GMP:dATP) (rxn09562_c0)
   H+ + dATP + GMP ⇌ GDP + dADP  (cytosol_0)
   Genes: Mycoplasmoidaceae_MAG_03__testmultiplegenomes.RAST.CDS.627 or Mycoplasmoidaceae_MAG_03__testmultiplegenomes.RAST.CDS.626

53. RNA transcription (rxn13784_c0)
   → RNA transcription  (cytosol_0)
   Genes: (Mycoplasmoidaceae_MAG_03__testmultiplegenomes.RAST.CDS.172 or Mycoplasmoidaceae_MAG_03__testmultiplegenomes.RAST.CDS.174 or Mycoplasmoidaceae_MAG_03__testmultiplegenomes.RAST.CDS.171 or Mycoplasmoidaceae_MAG_03__testmultiplegenomes.RAST.CDS.178 or Mycoplasmoidaceae_MAG_03__testmultiplegenomes.RAST.CDS.170 or Mycoplasmoidaceae_MAG_03__testmultiplegenomes.RAST.CDS.173 or Mycoplasmoidaceae_MAG_03__testmultiplegenomes.RAST.CDS.179 or Mycoplasmoidaceae_MAG_03__testmultiplegenomes.RAST.CDS.177 or Mycoplasmoidaceae_MAG_03__testmultiplegenomes.RAST.CDS.169 or Mycoplasmoidaceae_MAG_03__testmultiplegenomes.RAST.CDS.175) and (Mycoplasmoidaceae_MAG_03__testmultiplegenomes.RAST.CDS.422 or Mycoplasmoidaceae_MAG_03__testmultiplegenomes.RAST.CDS.423) and (Mycoplasmoidaceae_MAG_03__testmultiplegenomes.RAST.CDS.178 or Mycoplasmoidaceae_MAG_03__testmultiplegenomes.RAST.CDS.170 or Mycoplasmoidaceae_MAG_03__testmultiplegenomes.RAST.CDS.172 or Mycoplasmoidaceae_MAG_03__testmultiplegenomes.RAST.CDS.171 or Mycoplasmoidaceae_MAG_03__testmultiplegenomes.RAST.CDS.174 or Mycoplasmoidaceae_MAG_03__testmultiplegenomes.RAST.CDS.175 or Mycoplasmoidaceae_MAG_03__testmultiplegenomes.RAST.CDS.169 or Mycoplasmoidaceae_MAG_03__testmultiplegenomes.RAST.CDS.177 or Mycoplasmoidaceae_MAG_03__testmultiplegenomes.RAST.CDS.173 or Mycoplasmoidaceae_MAG_03__testmultiplegenomes.RAST.CDS.179) and Mycoplasmoidaceae_MAG_03__testmultiplegenomes.RAST.CDS.475 and (Mycoplasmoidaceae_MAG_03__testmultiplegenomes.RAST.CDS.730 or Mycoplasmoidaceae_MAG_03__testmultiplegenomes.RAST.CDS.731)

54. CDP-diacylglycerol synthetase (n-C12:0) (rxn08306_c0), EC 2.7.7.41
   CTP + 1,2-didodecanoyl-sn-glycerol 3-phosphate → PPi + H+ + CDP-1,2-didodecanoylglycerol  (cytosol_0)
   Genes: Mycoplasmoidaceae_MAG_03__testmultiplegenomes.RAST.CDS.72

55. Phosphatidylglycerol synthase (n-C12:0) (rxn09108_c0), EC 2.7.8.5
   Glycerol-3-phosphate + CDP-1,2-didodecanoylglycerol ⇌ CMP + Phosphatidylglycerophosphate didodecanoyl  (cytosol_0)
   Genes: Mycoplasmoidaceae_MAG_03__testmultiplegenomes.RAST.CDS.364

56. aminopeptidase (rxn12643_c0), EC 3.4.13.18
   H2O + Ala-Leu → L-Alanine + L-Leucine  (cytosol_0)
   Genes: Mycoplasmoidaceae_MAG_03__testmultiplegenomes.RAST.CDS.724 or Mycoplasmoidaceae_MAG_03__testmultiplegenomes.RAST.CDS.292 or (Mycoplasmoidaceae_MAG_03__testmultiplegenomes.RAST.CDS.564 or Mycoplasmoidaceae_MAG_03__testmultiplegenomes.RAST.CDS.562)

57. Protein biosynthesis (rxn13782_c0)
   → Protein biosynthesis  (cytosol_0)
   Genes: (Mycoplasmoidaceae_MAG_03__testmultiplegenomes.RAST.CDS.284 and Mycoplasmoidaceae_MAG_03__testmultiplegenomes.RAST.CDS.434 and Mycoplasmoidaceae_MAG_03__testmultiplegenomes.RAST.CDS.137 and Mycoplasmoidaceae_MAG_03__testmultiplegenomes.RAST.CDS.487 and Mycoplasmoidaceae_MAG_03__testmultiplegenomes.RAST.CDS.471 and (Mycoplasmoidaceae_MAG_03__testmultiplegenomes.RAST.CDS.431 or Mycoplasmoidaceae_MAG_03__testmultiplegenomes.RAST.CDS.433) and (Mycoplasmoidaceae_MAG_03__testmultiplegenomes.RAST.CDS.530 or Mycoplasmoidaceae_MAG_03__testmultiplegenomes.RAST.CDS.529) and Mycoplasmoidaceae_MAG_03__testmultiplegenomes.RAST.CDS.125 and Mycoplasmoidaceae_MAG_03__testmultiplegenomes.RAST.CDS.531 and Mycoplasmoidaceae_MAG_03__testmultiplegenomes.RAST.CDS.472 and Mycoplasmoidaceae_MAG_03__testmultiplegenomes.RAST.CDS.534 and Mycoplasmoidaceae_MAG_03__testmultiplegenomes.RAST.CDS.551 and (Mycoplasmoidaceae_MAG_03__testmultiplegenomes.RAST.CDS.366 or Mycoplasmoidaceae_MAG_03__testmultiplegenomes.RAST.CDS.367) and (Mycoplasmoidaceae_MAG_03__testmultiplegenomes.RAST.CDS.286 or Mycoplasmoidaceae_MAG_03__testmultiplegenomes.RAST.CDS.285) and Mycoplasmoidaceae_MAG_03__testmultiplegenomes.RAST.CDS.138 and Mycoplasmoidaceae_MAG_03__testmultiplegenomes.RAST.CDS.732 and (Mycoplasmoidaceae_MAG_03__testmultiplegenomes.RAST.CDS.237 or Mycoplasmoidaceae_MAG_03__testmultiplegenomes.RAST.CDS.238) and Mycoplasmoidaceae_MAG_03__testmultiplegenomes.RAST.CDS.181 and Mycoplasmoidaceae_MAG_03__testmultiplegenomes.RAST.CDS.394 and Mycoplasmoidaceae_MAG_03__testmultiplegenomes.RAST.CDS.538 and Mycoplasmoidaceae_MAG_03__testmultiplegenomes.RAST.CDS.135 and Mycoplasmoidaceae_MAG_03__testmultiplegenomes.RAST.CDS.548 and (Mycoplasmoidaceae_MAG_03__testmultiplegenomes.RAST.CDS.546 or Mycoplasmoidaceae_MAG_03__testmultiplegenomes.RAST.CDS.547) and Mycoplasmoidaceae_MAG_03__testmultiplegenomes.RAST.CDS.21 and Mycoplasmoidaceae_MAG_03__testmultiplegenomes.RAST.CDS.536 and Mycoplasmoidaceae_MAG_03__testmultiplegenomes.RAST.CDS.134 and Mycoplasmoidaceae_MAG_03__testmultiplegenomes.RAST.CDS.182 and Mycoplasmoidaceae_MAG_03__testmultiplegenomes.RAST.CDS.549 and Mycoplasmoidaceae_MAG_03__testmultiplegenomes.RAST.CDS.539 and (Mycoplasmoidaceae_MAG_03__testmultiplegenomes.RAST.CDS.793 or Mycoplasmoidaceae_MAG_03__testmultiplegenomes.RAST.CDS.794 or Mycoplasmoidaceae_MAG_03__testmultiplegenomes.RAST.CDS.795 or Mycoplasmoidaceae_MAG_03__testmultiplegenomes.RAST.CDS.797) and Mycoplasmoidaceae_MAG_03__testmultiplegenomes.RAST.CDS.550 and Mycoplasmoidaceae_MAG_03__testmultiplegenomes.RAST.CDS.811 and Mycoplasmoidaceae_MAG_03__testmultiplegenomes.RAST.CDS.728 and Mycoplasmoidaceae_MAG_03__testmultiplegenomes.RAST.CDS.727 and Mycoplasmoidaceae_MAG_03__testmultiplegenomes.RAST.CDS.391 and Mycoplasmoidaceae_MAG_03__testmultiplegenomes.RAST.CDS.544 and Mycoplasmoidaceae_MAG_03__testmultiplegenomes.RAST.CDS.11 and Mycoplasmoidaceae_MAG_03__testmultiplegenomes.RAST.CDS.788 and Mycoplasmoidaceae_MAG_03__testmultiplegenomes.RAST.CDS.543 and Mycoplasmoidaceae_MAG_03__testmultiplegenomes.RAST.CDS.321 and Mycoplasmoidaceae_MAG_03__testmultiplegenomes.RAST.CDS.545 and (Mycoplasmoidaceae_MAG_03__testmultiplegenomes.RAST.CDS.199 or Mycoplasmoidaceae_MAG_03__testmultiplegenomes.RAST.CDS.200 or Mycoplasmoidaceae_MAG_03__testmultiplegenomes.RAST.CDS.201) and Mycoplasmoidaceae_MAG_03__testmultiplegenomes.RAST.CDS.75 and Mycoplasmoidaceae_MAG_03__testmultiplegenomes.RAST.CDS.537 and (Mycoplasmoidaceae_MAG_03__testmultiplegenomes.RAST.CDS.810 or Mycoplasmoidaceae_MAG_03__testmultiplegenomes.RAST.CDS.18 or Mycoplasmoidaceae_MAG_03__testmultiplegenomes.RAST.CDS.808) and (Mycoplasmoidaceae_MAG_03__testmultiplegenomes.RAST.CDS.420 or Mycoplasmoidaceae_MAG_03__testmultiplegenomes.RAST.CDS.421 or Mycoplasmoidaceae_MAG_03__testmultiplegenomes.RAST.CDS.419) and Mycoplasmoidaceae_MAG_03__testmultiplegenomes.RAST.CDS.726) or (Mycoplasmoidaceae_MAG_03__testmultiplegenomes.RAST.CDS.612 or Mycoplasmoidaceae_MAG_03__testmultiplegenomes.RAST.CDS.613) or Mycoplasmoidaceae_MAG_03__testmultiplegenomes.RAST.CDS.239

58. CDP-diacylglycerol synthetase (n-C16:1) (rxn08310_c0), EC 2.7.7.41
   CTP + 1,2-dihexadec-9-enoyl-sn-glycerol 3-phosphate → PPi + H+ + CDP-1,2-dihexadec-9-enoylglycerol  (cytosol_0)
   Genes: Mycoplasmoidaceae_MAG_03__testmultiplegenomes.RAST.CDS.72

59. Phosphatidylglycerol synthase (n-C16:1) (rxn09112_c0), EC 2.7.8.5
   Glycerol-3-phosphate + CDP-1,2-dihexadec-9-enoylglycerol ⇌ CMP + Phosphatidylglycerophosphate dihexadec-9-enoyl  (cytosol_0)
   Genes: Mycoplasmoidaceae_MAG_03__testmultiplegenomes.RAST.CDS.364

60. anteisopentadecanoyl-phosphatidate cytidylyltransferase (rxn10224_c0), EC 2.7.7.41
   CTP + 1,2-dianteisopentadecanoyl-sn-glycerol 3-phosphate → PPi + H+ + CDP-1,2-dianteisopentadecanoylglycerol  (cytosol_0)
   Genes: Mycoplasmoidaceae_MAG_03__testmultiplegenomes.RAST.CDS.72

61. anteisopentadecanoyl-CDPdiacylglycerol:sn-glycerol-3-phosphate 3-phosphatidyltransferase (rxn10263_c0), EC 2.7.8.5
   Glycerol-3-phosphate + CDP-1,2-dianteisopentadecanoylglycerol ⇌ CMP + Dianteisopentadecanoylphosphatidylglycerophosphate  (cytosol_0)
   Genes: Mycoplasmoidaceae_MAG_03__testmultiplegenomes.RAST.CDS.364

62. isotetradecanoyl-glycerol-3-phosphate O-acyltransferase (rxn10207_c0), EC 2.3.1.15
   Glycerol-3-phosphate + fa1coa → CoA + 1-isotetradecanoyl-sn-glycerol 3-phosphate  (cytosol_0)
   Genes: Mycoplasmoidaceae_MAG_03__testmultiplegenomes.RAST.CDS.677

63. anteisoheptadecanoyl-phosphatidate cytidylyltransferase (rxn10221_c0), EC 2.7.7.41
   CTP + 1,2-dianteisoheptadecanoyl-sn-glycerol 3-phosphate → PPi + H+ + CDP-1,2-dianteisoheptadecanoylglycerol  (cytosol_0)
   Genes: Mycoplasmoidaceae_MAG_03__testmultiplegenomes.RAST.CDS.72

64. anteisoheptadecanoyl-CDPdiacylglycerol:sn-glycerol-3-phosphate 3-phosphatidyltransferase (rxn10260_c0), EC 2.7.8.5
   Glycerol-3-phosphate + CDP-1,2-dianteisoheptadecanoylglycerol ⇌ CMP + Dianteisoheptadecanoylphosphatidylglycerophosphate  (cytosol_0)
   Genes: Mycoplasmoidaceae_MAG_03__testmultiplegenomes.RAST.CDS.364

65. myristoyl-glycerol-3-phosphate O-acyltransferase (rxn10203_c0), EC 2.3.1.15
   Glycerol-3-phosphate + Myristoyl-CoA → CoA + 1-tetradecanoyl-sn-glycerol 3-phosphate  (cytosol_0)
   Genes: Mycoplasmoidaceae_MAG_03__testmultiplegenomes.RAST.CDS.677

66. glycerol-3-phosphate acyltransferase (C18:1) (rxn08552_c0), EC 2.3.1.15
   2 H+ + Glycerol-3-phosphate + Octadecenoyl-ACP → ACP + 1-octadec-11-enoyl-sn-glycerol 3-phosphate  (cytosol_0)
   Genes: Mycoplasmoidaceae_MAG_03__testmultiplegenomes.RAST.CDS.677

67. rxn04132 (rxn04132_c0)
   H2O + 5-Hydroxyisourate → CO2 + H+ + (R)-Allantoin  (cytosol_0)
   Genes: unknown gene

68. isohexadecanoyl-glycerol-3-phosphate O-acyltransferase (rxn10210_c0), EC 2.3.1.15
   Glycerol-3-phosphate + fa6coa → CoA + 1-isohexadecanoyl-sn-glycerol 3-phosphate  (cytosol_0)
   Genes: Mycoplasmoidaceae_MAG_03__testmultiplegenomes.RAST.CDS.677

69. CDP-diacylglycerol synthetase (n-C18:1) (rxn08312_c0), EC 2.7.7.41
   CTP + 1,2-dioctadec-11-enoyl-sn-glycerol 3-phosphate → PPi + H+ + CDP-1,2-dioctadec-11-enoylglycerol  (cytosol_0)
   Genes: Mycoplasmoidaceae_MAG_03__testmultiplegenomes.RAST.CDS.72

70. Phosphatidylglycerol synthase (n-C18:1) (rxn09114_c0), EC 2.7.8.5
   Glycerol-3-phosphate + CDP-1,2-dioctadec-11-enoylglycerol ⇌ CMP + Phosphatidylglycerophosphate dioctadec-11-enoyl  (cytosol_0)
   Genes: Mycoplasmoidaceae_MAG_03__testmultiplegenomes.RAST.CDS.364

71. CDP-diacylglycerol synthetase (n-C16:0) (rxn08309_c0), EC 2.7.7.41
   CTP + 1,2-dihexadecanoyl-sn-glycerol 3-phosphate → PPi + H+ + CDP-1,2-dihexadecanoylglycerol  (cytosol_0)
   Genes: Mycoplasmoidaceae_MAG_03__testmultiplegenomes.RAST.CDS.72

72. Phosphatidylglycerol synthase (n-C16:0) (rxn09111_c0), EC 2.7.8.5
   Glycerol-3-phosphate + CDP-1,2-dihexadecanoylglycerol ⇌ CMP + Phosphatidylglycerophosphate dihexadecanoyl  (cytosol_0)
   Genes: Mycoplasmoidaceae_MAG_03__testmultiplegenomes.RAST.CDS.364

73. anteisoheptadecanoyl-glycerol-3-phosphate O-acyltransferase (rxn10206_c0), EC 2.3.1.15
   Glycerol-3-phosphate + fa12coa → CoA + 1-anteisoheptadecanoyl-sn-glycerol 3-phosphate  (cytosol_0)
   Genes: Mycoplasmoidaceae_MAG_03__testmultiplegenomes.RAST.CDS.677

74. glycerol 3 phosphate acyl coa acyltransferase 16 0 (rxn10202_c0), EC 2.3.1.15
   H+ + Glycerol-3-phosphate + Palmitoyl-CoA → CoA + 1-hexadecanoyl-sn-glycerol 3-phosphate  (cytosol_0)
   Genes: Mycoplasmoidaceae_MAG_03__testmultiplegenomes.RAST.CDS.677

75. isopentadecanoyl-phosphatidate cytidylyltransferase (rxn10223_c0), EC 2.7.7.41
   CTP + 1,2-diisopentadecanoyl-sn-glycerol 3-phosphate → PPi + H+ + CDP-1,2-diisopentadecanoylglycerol  (cytosol_0)
   Genes: Mycoplasmoidaceae_MAG_03__testmultiplegenomes.RAST.CDS.72

76. isopentadecanoyl-CDPdiacylglycerol:sn-glycerol-3-phosphate 3-phosphatidyltransferase (rxn10262_c0), EC 2.7.8.5
   Glycerol-3-phosphate + CDP-1,2-diisopentadecanoylglycerol ⇌ CMP + Diisopentadecanoylphosphatidylglycerophosphate  (cytosol_0)
   Genes: Mycoplasmoidaceae_MAG_03__testmultiplegenomes.RAST.CDS.364

77. glycerol-3-phosphate acyltransferase (C16:1) (rxn08550_c0), EC 2.3.1.15
   2 H+ + Glycerol-3-phosphate + Hexadecenoyl-ACP → ACP + 1-hexadec-9-enoyl-sn-glycerol 3-phosphate  (cytosol_0)
   Genes: Mycoplasmoidaceae_MAG_03__testmultiplegenomes.RAST.CDS.677

78. glycerol-3-phosphate acyltransferase (C16:0) (rxn08549_c0), EC 2.3.1.15
   2 H+ + Glycerol-3-phosphate + Palmitoyl-ACP → ACP + 1-hexadecanoyl-sn-glycerol 3-phosphate  (cytosol_0)
   Genes: Mycoplasmoidaceae_MAG_03__testmultiplegenomes.RAST.CDS.677

79. adenylate kinase (Inorganic triphosphate) (rxn10052_c0)
   AMP + Triphosphate ⇌ ADP + PPi  (cytosol_0)
   Genes: Mycoplasmoidaceae_MAG_03__testmultiplegenomes.RAST.CDS.723

80. rxn04133 (rxn04133_c0)
   H2O + 5-Hydroxyisourate → CO2 + H+ + Allantoin  (cytosol_0)
   Genes: unknown gene

81. isoheptadecanoyl-phosphatidate cytidylyltransferase (rxn10220_c0), EC 2.7.7.41
   CTP + 1,2-diisoheptadecanoyl-sn-glycerol 3-phosphate → PPi + H+ + CDP-1,2-diisoheptadecanoylglycerol  (cytosol_0)
   Genes: Mycoplasmoidaceae_MAG_03__testmultiplegenomes.RAST.CDS.72

82. isoheptadecanoyl-CDPdiacylglycerol:sn-glycerol-3-phosphate 3-phosphatidyltransferase (rxn10259_c0), EC 2.7.8.5
   Glycerol-3-phosphate + CDP-1,2-diisoheptadecanoylglycerol ⇌ CMP + Diisoheptadecanoylphosphatidylglycerophosphate  (cytosol_0)
   Genes: Mycoplasmoidaceae_MAG_03__testmultiplegenomes.RAST.CDS.364

83. CDP-diacylglycerol synthetase (n-C14:0) (rxn08307_c0), EC 2.7.7.41
   CTP + 1,2-ditetradecanoyl-sn-glycerol 3-phosphate → PPi + H+ + CDP-1,2-ditetradecanoylglycerol  (cytosol_0)
   Genes: Mycoplasmoidaceae_MAG_03__testmultiplegenomes.RAST.CDS.72

84. Phosphatidylglycerol synthase (n-C14:0) (rxn09109_c0), EC 2.7.8.5
   Glycerol-3-phosphate + CDP-1,2-ditetradecanoylglycerol ⇌ CMP + Phosphatidylglycerophosphate ditetradecanoyl  (cytosol_0)
   Genes: Mycoplasmoidaceae_MAG_03__testmultiplegenomes.RAST.CDS.364

85. RXN-13329 (rxn23589_c0)
   NH3 + Glyoxalate → H2O + Iminoglycine  (cytosol_0)
   Genes: unknown gene

86. enterobactin Fe(III) binding (spontaneous) (rxn08502_e0)
   Enterobactin + fe3 → Fe-enterochlin  (extracellular_0)
   Genes: unknown gene

87. 2-octaprenyl-6-methoxyphenol hydroxylase (rxn12224_c0)
   2-Octaprenyl-6-methoxyphenol + O2 → H2O + 2-Octaprenyl-6-methoxy-1,4-benzoquinone  (cytosol_0)
   Genes: unknown gene

88. LPS heptose kinase I (LPS core synthesis) (rxn08708_c0)
   heptosyl-heptosyl-kdo2-lipidA + ATP → ADP + 4 H+ + phospho-heptosyl-heptosyl-kdo2-lipidA  (cytosol_0)
   Genes: unknown gene

89. heptosyltransferase III (LPS core synthesis) (rxn08712_c0)
   phospho-heptosyl-heptosyl-kdo2-lipidA + ADP-L-glycero-D-manno-heptose → heptosyl-phospho-heptosyl-heptosyl-kdo2-lipidA + ADP  (cytosol_0)
   Genes: unknown gene

90. LPS heptose kinase II (LPS core synthesis) (rxn08709_c0)
   heptosyl-phospho-heptosyl-heptosyl-kdo2-lipidA + ATP → phospho-heptosyl-phospho-heptosyl-heptosyl-kdo2-lipidA + ADP + H+  (cytosol_0)
   Genes: unknown gene

91. 3-deoxy-D-manno-octulosonic acid transferase III (LPS core biosynthesis) (rxn08954_c0)
   phospho-heptosyl-phospho-heptosyl-heptosyl-kdo2-lipidA + CMP-KDO → CMP + H+ + kdo-phospho-heptosyl-phospho-heptosyl-heptosyl-kdo2-lipidA  (cytosol_0)
   Genes: unknown gene

92. rhamnosyltransferase I (LPS core biosynthesis) (rxn09225_c0)
   dTDP-rhamnose + kdo-phospho-heptosyl-phospho-heptosyl-heptosyl-kdo2-lipidA + 4 H+ → dTDP + inner core oligosaccharide lipid A  (cytosol_0)
   Genes: unknown gene

93. glucosyltransferase I (LPS core synthesis) (rxn08618_c0)
   UDP-glucose + inner core oligosaccharide lipid A → glucosyl-inner core oligosaccharide lipid A + 4 H+ + UDP  (cytosol_0)
   Genes: unknown gene

94. galactosyltransferase I (LPS core synthesis) (rxn08583_c0)
   UDP-glucose + glucosyl-inner core oligosaccharide lipid A → UDP + galactosyl-glucosyl-inner core oligosaccharide lipid A  (cytosol_0)
   Genes: unknown gene

95. glucosyltransferase II (LPS core synthesis) (rxn08619_c0)
   UDP-glucose + galactosyl-glucosyl-inner core oligosaccharide lipid A → UDP + glucosyl-galactosyl-glucosyl-inner core oligosaccharide lipid A  (cytosol_0)
   Genes: unknown gene

96. glucosyltransferase III (LPS core synthesis) (rxn08620_c0)
   UDP-glucose + glucosyl-galactosyl-glucosyl-inner core oligosaccharide lipid A → UDP + glucosyl-glucosyl-galactosyl-glucosyl-inner core oligosaccharide lipid A  (cytosol_0)
   Genes: unknown gene

97. heptosyltransferase IV (LPS core synthesis) (rxn08713_c0)
   glucosyl-glucosyl-galactosyl-glucosyl-inner core oligosaccharide lipid A + ADP-L-glycero-D-manno-heptose → ADP + core oligosaccharide lipid A  (cytosol_0)
   Genes: unknown gene

98. UDP-N-acetyl-D-glucosamine pyrophosphohydrolase (periplasm) (rxn09341_c0), EC 3.6.1.45
   2 H+ + N-Acetyl-D-glucosamine1-phosphate + UMP → UDP-N-acetylglucosamine + H2O  (cytosol_0)
   Genes: unknown gene

99. Adenosine 3 5 bisphosphate 3 phosphohydrolase (rxn00137_c0), EC 3.1.3.7
   H2O + Adenosine 3-5-bisphosphate → Phosphate + AMP  (cytosol_0)
   Genes: unknown gene

100. 2-octaprenylphenol hydroxylase (rxn12225_c0)
   2 2-Octaprenylphenol + O2 → 2 2-Octaprenyl-6-hydroxyphenol  (cytosol_0)
   Genes: unknown gene

101. O-Succinylbenzoyl-CoA 1,4-dihydroxy-2-naphthoate-lyase (rxn02898_c0), EC 4.1.3.36
   Succinylbenzoyl-CoA → CoA + 1-4-Dihydroxy-2-naphthoate  (cytosol_0)
   Genes: unknown gene

102. menaquinone biosynthesis protein related (rxn04675_c0), EC 2.5.1.64, 4.1.1.71, 4.1.3.-
   2-Oxoglutarate + H+ + Isochorismate → SHCHC + Pyruvate + CO2  (cytosol_0)
   Genes: unknown gene

103. UTP pyruvate 2 O phosphotransferase (rxn00460_c0), EC 2.7.1.40
   Pyruvate + UTP → UDP + Phosphoenolpyruvate + H+  (cytosol_0)
   Genes: Mycoplasmoidaceae_MAG_03__testmultiplegenomes.RAST.CDS.349 or Mycoplasmoidaceae_MAG_03__testmultiplegenomes.RAST.CDS.348

104. CTP pyruvate 2 O phosphotransferase (rxn00411_c0), EC 2.7.1.40
   Pyruvate + CTP → Phosphoenolpyruvate + H+ + CDP  (cytosol_0)
   Genes: Mycoplasmoidaceae_MAG_03__testmultiplegenomes.RAST.CDS.349 or Mycoplasmoidaceae_MAG_03__testmultiplegenomes.RAST.CDS.348

105. 3 deoxy D manno octulosonate D arabinose lyase pyruvate forming (rxn01151_c0), EC 4.1.2.23
   Pyruvate + D-Arabinose → KDO  (cytosol_0)
   Genes: unknown gene

106. diacylglycerol kinase (n-C18:0) (rxn08299_c0), EC 2.7.1.107
   ATP + 1,2-Diacyl-sn-glycerol dioctadecanoyl → 1,2-dioctadecanoyl-sn-glycerol 3-phosphate + ADP  (cytosol_0)
   Genes: unknown gene

107. CDP-diacylglycerol synthetase (n-C18:0) (rxn08311_c0), EC 2.7.7.41
   CTP + 1,2-dioctadecanoyl-sn-glycerol 3-phosphate → PPi + H+ + CDP-1,2-dioctadecanoylglycerol  (cytosol_0)
   Genes: Mycoplasmoidaceae_MAG_03__testmultiplegenomes.RAST.CDS.72

108. Phosphatidylglycerol synthase (n-C18:0) (rxn09113_c0), EC 2.7.8.5
   Glycerol-3-phosphate + CDP-1,2-dioctadecanoylglycerol ⇌ CMP + Phosphatidylglycerophosphate dioctadecanoyl  (cytosol_0)
   Genes: Mycoplasmoidaceae_MAG_03__testmultiplegenomes.RAST.CDS.364

109. phosphatidylglycerol phosphate phosphatase (n-C18:0) (rxn09106_c0), EC 3.1.3.27
   H2O + Phosphatidylglycerophosphate dioctadecanoyl → Phosphate + Phosphatidylglycerol dioctadecanoyl + H+  (cytosol_0)
   Genes: unknown gene

110. Phosphatidylserine syntase (n-C18:0) (rxn09210_c0), EC 2.7.8.8
   CDP-1,2-dioctadecanoylglycerol + L-Serine → CMP + phosphatidylserine dioctadecanoyl + 2 H+  (cytosol_0)
   Genes: unknown gene

111. Phosphatidylserine decarboxylase (n-C18:0) (rxn09202_c0), EC 4.1.1.65
   2 H+ + phosphatidylserine dioctadecanoyl → CO2 + phosphatidylethanolamine dioctadecanoyl  (cytosol_0)
   Genes: unknown gene

112. rxn12008 (rxn12008_c0), EC 2.5.1.-
   all-trans-Heptaprenyl diphosphate + Isopentenyldiphosphate → Farnesylfarnesylgeraniol + H+ + PPi  (cytosol_0)
   Genes: unknown gene

113. NAD kinase (dCTP) (rxn10059_c0), EC 2.7.1.23
   H+ + NADP + dCDP → dCTP + NAD  (cytosol_0)
   Genes: unknown gene

114. 2C methyl D erythritol 2 4 cyclodiphosphate dehydratase (rxn05293_c0)
   H+ + NADH + 2-C-methyl-D-erythritol2-4-cyclodiphosphate → 1-Hydroxy-2-methyl-2-butenyl 4-diphosphate + NAD + H2O  (cytosol_0)
   Genes: unknown gene

115. S-adenosylmethione:2-demethylmenaquinone methyltransferase (rxn10094_c0)
   S-Adenosyl-L-methionine + 2-Demethylmenaquinone 8 → Menaquinone 8 + S-Adenosyl-homocysteine + H+  (cytosol_0)
   Genes: unknown gene

Genes: Mycoplasmoidaceae_MAG_03__testmultiplegenomes.RAST.CDS.804, Mycoplasmoidaceae_MAG_03__testmultiplegenomes.RAST.CDS.803, Mycoplasmoidaceae_MAG_03__testmultiplegenomes.RAST.CDS.329, Mycoplasmoidaceae_MAG_03__testmultiplegenomes.RAST.CDS.664, Mycoplasmoidaceae_MAG_03__testmultiplegenomes.RAST.CDS.659, Mycoplasmoidaceae_MAG_03__testmultiplegenomes.RAST.CDS.662, Mycoplasmoidaceae_MAG_03__testmultiplegenomes.RAST.CDS.663, Mycoplasmoidaceae_MAG_03__testmultiplegenomes.RAST.CDS.786, Mycoplasmoidaceae_MAG_03__testmultiplegenomes.RAST.CDS.685, Mycoplasmoidaceae_MAG_03__testmultiplegenomes.RAST.CDS.669, Mycoplasmoidaceae_MAG_03__testmultiplegenomes.RAST.CDS.553, Mycoplasmoidaceae_MAG_03__testmultiplegenomes.RAST.CDS.103, Mycoplasmoidaceae_MAG_03__testmultiplegenomes.RAST.CDS.102, Mycoplasmoidaceae_MAG_03__testmultiplegenomes.RAST.CDS.689, Mycoplasmoidaceae_MAG_03__testmultiplegenomes.RAST.CDS.687, Mycoplasmoidaceae_MAG_03__testmultiplegenomes.RAST.CDS.674, Mycoplasmoidaceae_MAG_03__testmultiplegenomes.RAST.CDS.686, Mycoplasmoidaceae_MAG_03__testmultiplegenomes.RAST.CDS.672, Mycoplasmoidaceae_MAG_03__testmultiplegenomes.RAST.CDS.133, Mycoplasmoidaceae_MAG_03__testmultiplegenomes.RAST.CDS.157, Mycoplasmoidaceae_MAG_03__testmultiplegenomes.RAST.CDS.156, Mycoplasmoidaceae_MAG_03__testmultiplegenomes.RAST.CDS.671, Mycoplasmoidaceae_MAG_03__testmultiplegenomes.RAST.CDS.60, Mycoplasmoidaceae_MAG_03__testmultiplegenomes.RAST.CDS.724, Mycoplasmoidaceae_MAG_03__testmultiplegenomes.RAST.CDS.292, Mycoplasmoidaceae_MAG_03__testmultiplegenomes.RAST.CDS.564, Mycoplasmoidaceae_MAG_03__testmultiplegenomes.RAST.CDS.562, Mycoplasmoidaceae_MAG_03__testmultiplegenomes.RAST.CDS.101, Mycoplasmoidaceae_MAG_03__testmultiplegenomes.RAST.CDS.364, Mycoplasmoidaceae_MAG_03__testmultiplegenomes.RAST.CDS.677, Mycoplasmoidaceae_MAG_03__testmultiplegenomes.RAST.CDS.72, Mycoplasmoidaceae_MAG_03__testmultiplegenomes.RAST.CDS.349, Mycoplasmoidaceae_MAG_03__testmultiplegenomes.RAST.CDS.348, Mycoplasmoidaceae_MAG_03__testmultiplegenomes.RAST.CDS.452, Mycoplasmoidaceae_MAG_03__testmultiplegenomes.RAST.CDS.451, Mycoplasmoidaceae_MAG_03__testmultiplegenomes.RAST.CDS.627, Mycoplasmoidaceae_MAG_03__testmultiplegenomes.RAST.CDS.626, Mycoplasmoidaceae_MAG_03__testmultiplegenomes.RAST.CDS.172, Mycoplasmoidaceae_MAG_03__testmultiplegenomes.RAST.CDS.174, Mycoplasmoidaceae_MAG_03__testmultiplegenomes.RAST.CDS.171, Mycoplasmoidaceae_MAG_03__testmultiplegenomes.RAST.CDS.178, Mycoplasmoidaceae_MAG_03__testmultiplegenomes.RAST.CDS.170, Mycoplasmoidaceae_MAG_03__testmultiplegenomes.RAST.CDS.173, Mycoplasmoidaceae_MAG_03__testmultiplegenomes.RAST.CDS.179, Mycoplasmoidaceae_MAG_03__testmultiplegenomes.RAST.CDS.177, Mycoplasmoidaceae_MAG_03__testmultiplegenomes.RAST.CDS.169, Mycoplasmoidaceae_MAG_03__testmultiplegenomes.RAST.CDS.175, Mycoplasmoidaceae_MAG_03__testmultiplegenomes.RAST.CDS.422, Mycoplasmoidaceae_MAG_03__testmultiplegenomes.RAST.CDS.423, Mycoplasmoidaceae_MAG_03__testmultiplegenomes.RAST.CDS.475, Mycoplasmoidaceae_MAG_03__testmultiplegenomes.RAST.CDS.730, Mycoplasmoidaceae_MAG_03__testmultiplegenomes.RAST.CDS.731, Mycoplasmoidaceae_MAG_03__testmultiplegenomes.RAST.CDS.284, Mycoplasmoidaceae_MAG_03__testmultiplegenomes.RAST.CDS.434, Mycoplasmoidaceae_MAG_03__testmultiplegenomes.RAST.CDS.137, Mycoplasmoidaceae_MAG_03__testmultiplegenomes.RAST.CDS.487, Mycoplasmoidaceae_MAG_03__testmultiplegenomes.RAST.CDS.471, Mycoplasmoidaceae_MAG_03__testmultiplegenomes.RAST.CDS.431, Mycoplasmoidaceae_MAG_03__testmultiplegenomes.RAST.CDS.433, Mycoplasmoidaceae_MAG_03__testmultiplegenomes.RAST.CDS.530, Mycoplasmoidaceae_MAG_03__testmultiplegenomes.RAST.CDS.529, Mycoplasmoidaceae_MAG_03__testmultiplegenomes.RAST.CDS.125, Mycoplasmoidaceae_MAG_03__testmultiplegenomes.RAST.CDS.531, Mycoplasmoidaceae_MAG_03__testmultiplegenomes.RAST.CDS.472, Mycoplasmoidaceae_MAG_03__testmultiplegenomes.RAST.CDS.534, Mycoplasmoidaceae_MAG_03__testmultiplegenomes.RAST.CDS.551, Mycoplasmoidaceae_MAG_03__testmultiplegenomes.RAST.CDS.366, Mycoplasmoidaceae_MAG_03__testmultiplegenomes.RAST.CDS.367, Mycoplasmoidaceae_MAG_03__testmultiplegenomes.RAST.CDS.286, Mycoplasmoidaceae_MAG_03__testmultiplegenomes.RAST.CDS.285, Mycoplasmoidaceae_MAG_03__testmultiplegenomes.RAST.CDS.138, Mycoplasmoidaceae_MAG_03__testmultiplegenomes.RAST.CDS.732, Mycoplasmoidaceae_MAG_03__testmultiplegenomes.RAST.CDS.237, Mycoplasmoidaceae_MAG_03__testmultiplegenomes.RAST.CDS.238, Mycoplasmoidaceae_MAG_03__testmultiplegenomes.RAST.CDS.181, Mycoplasmoidaceae_MAG_03__testmultiplegenomes.RAST.CDS.394, Mycoplasmoidaceae_MAG_03__testmultiplegenomes.RAST.CDS.538, Mycoplasmoidaceae_MAG_03__testmultiplegenomes.RAST.CDS.135, Mycoplasmoidaceae_MAG_03__testmultiplegenomes.RAST.CDS.548, Mycoplasmoidaceae_MAG_03__testmultiplegenomes.RAST.CDS.546, Mycoplasmoidaceae_MAG_03__testmultiplegenomes.RAST.CDS.547, Mycoplasmoidaceae_MAG_03__testmultiplegenomes.RAST.CDS.21, Mycoplasmoidaceae_MAG_03__testmultiplegenomes.RAST.CDS.536, Mycoplasmoidaceae_MAG_03__testmultiplegenomes.RAST.CDS.134, Mycoplasmoidaceae_MAG_03__testmultiplegenomes.RAST.CDS.182, Mycoplasmoidaceae_MAG_03__testmultiplegenomes.RAST.CDS.549, Mycoplasmoidaceae_MAG_03__testmultiplegenomes.RAST.CDS.539, Mycoplasmoidaceae_MAG_03__testmultiplegenomes.RAST.CDS.793, Mycoplasmoidaceae_MAG_03__testmultiplegenomes.RAST.CDS.794, Mycoplasmoidaceae_MAG_03__testmultiplegenomes.RAST.CDS.795, Mycoplasmoidaceae_MAG_03__testmultiplegenomes.RAST.CDS.797, Mycoplasmoidaceae_MAG_03__testmultiplegenomes.RAST.CDS.550, Mycoplasmoidaceae_MAG_03__testmultiplegenomes.RAST.CDS.811, Mycoplasmoidaceae_MAG_03__testmultiplegenomes.RAST.CDS.728, Mycoplasmoidaceae_MAG_03__testmultiplegenomes.RAST.CDS.727, Mycoplasmoidaceae_MAG_03__testmultiplegenomes.RAST.CDS.391, Mycoplasmoidaceae_MAG_03__testmultiplegenomes.RAST.CDS.544, Mycoplasmoidaceae_MAG_03__testmultiplegenomes.RAST.CDS.11, Mycoplasmoidaceae_MAG_03__testmultiplegenomes.RAST.CDS.788, Mycoplasmoidaceae_MAG_03__testmultiplegenomes.RAST.CDS.543, Mycoplasmoidaceae_MAG_03__testmultiplegenomes.RAST.CDS.321, Mycoplasmoidaceae_MAG_03__testmultiplegenomes.RAST.CDS.545, Mycoplasmoidaceae_MAG_03__testmultiplegenomes.RAST.CDS.199, Mycoplasmoidaceae_MAG_03__testmultiplegenomes.RAST.CDS.200, Mycoplasmoidaceae_MAG_03__testmultiplegenomes.RAST.CDS.201, Mycoplasmoidaceae_MAG_03__testmultiplegenomes.RAST.CDS.75, Mycoplasmoidaceae_MAG_03__testmultiplegenomes.RAST.CDS.537, Mycoplasmoidaceae_MAG_03__testmultiplegenomes.RAST.CDS.810, Mycoplasmoidaceae_MAG_03__testmultiplegenomes.RAST.CDS.18, Mycoplasmoidaceae_MAG_03__testmultiplegenomes.RAST.CDS.808, Mycoplasmoidaceae_MAG_03__testmultiplegenomes.RAST.CDS.420, Mycoplasmoidaceae_MAG_03__testmultiplegenomes.RAST.CDS.421, Mycoplasmoidaceae_MAG_03__testmultiplegenomes.RAST.CDS.419, Mycoplasmoidaceae_MAG_03__testmultiplegenomes.RAST.CDS.726, Mycoplasmoidaceae_MAG_03__testmultiplegenomes.RAST.CDS.612, Mycoplasmoidaceae_MAG_03__testmultiplegenomes.RAST.CDS.613, Mycoplasmoidaceae_MAG_03__testmultiplegenomes.RAST.CDS.239, Mycoplasmoidaceae_MAG_03__testmultiplegenomes.RAST.CDS.723